AGORA2 Acinetobacter radioresistens SH164: Naphthalene degradation
Organism: Acinetobacter radioresistens SH164
3 reactions and 5 genes.

- Pyruvate + Salicylaldehyde <=> H2O + trans-O-Hydroxybenzylidenepyruvate in the cytosol. (3E)-4-(2-hydroxyphenyl)-2-oxobut-3-enoate hydro-lyase, encoded by HMPREF0018_RS01810.
- 2-Methylnaphthalene + Fumarate => Naphthyl-2-methyl-succinic acid in the cytosol. Spore photoproduct lyase (EC 4.1.99.-), encoded by WP_005015803.1 or WP_005017730.1.
- Naphthyl-2-methyl-succinic acid + Succinyl-CoA <=> Naphthyl-2-methyl-succinyl-CoA + Succinate in the cytosol. Acetyl-CoA:acetoacetyl-CoA transferase, alpha subunit (EC 2.8.3.8) (EC 2.8.3.-), encoded by unknown gene and (HMPREF0018_RS06055 or HMPREF0018_RS04800).

Genes: HMPREF0018_RS01810, WP_005015803.1, WP_005017730.1, HMPREF0018_RS06055, HMPREF0018_RS04800